One subsystem of Lactobacillus crispatus FB049-03 (Tjmoutinho/Lactobacillus), a genome-scale metabolic model of Lactobacillus crispatus: 4 reactions and 4 genes.
The model file names no subsystems; reactions are grouped by the subsystem or pathway that their identifiers have in BiGG, VMH, KEGG or MetaCyc, so a group may be only a fragment of its pathway.

1. beta-Alanyl-N(pai)-methyl-L-histidine hydrolase, EC 3.4.13.20, 3.4.13.5
   H2O + Anserine <-> beta-Alanine + 1-Methylhistidine  (cytosol)
   Genes: 883094_._3_._peg_._499

2. N-Formyl-L-aspartate amidohydrolase, EC 3.5.1.15, 3.5.1.8
   H2O + N-Formyl-L-aspartate <-> L-Aspartate + Formate  (cytosol)
   Genes: 883094_._3_._peg_._969

3. L-histidine carboxy-lyase (histamine-forming), EC 4.1.1.22, 4.1.1.28
   H+ + L-Histidine <-> CO2 + Histamine  (cytosol)
   Genes: 883094_._3_._peg_._2333

4. 5-Formiminotetrahydrofolate:L-glutamate N-formiminotransferase, EC 2.1.2.5
   L-Glutamate + 5-Formiminotetrahydrofolate <-> Tetrahydrofolate + N-Formimino-L-glutamate  (cytosol)
   Genes: 883094_._3_._peg_._722

Genes: 883094_._3_._peg_._499, 883094_._3_._peg_._969, 883094_._3_._peg_._2333, 883094_._3_._peg_._722

Subsystem: Histidine metabolism